Xylan Metabolism in an organism or community that the file does not name
Subsystem of SRR9205656.asm1 (Gibbons-Lab/2021_microbiome_course_data), a genome-scale metabolic model of an organism or community that the file does not name. It holds 4 reactions and 2 genes.
The model file names no subsystems; reactions are grouped by the subsystem or pathway that their identifiers have in BiGG, VMH, KEGG or MetaCyc, so a group may be only a fragment of its pathway.

1. Alpha-glucuronidase, de-branching xylan (GLCURS1)
   H2O + Xylan (4 backbone units, 1 glcur side chain) ⇌ D-Glucuronate + Xylotetraose  (cytosol)

2. Exo-xylosidase (XYLOS1)
   3 H2O + Xylotetraose ⇌ 4 D-Xylose  (cytosol)
   Genes: k141_107_111 or k141_88_170

3. Exo-xylosidase (XYLOS2)
   2 H2O + Xylotriose ⇌ 3 D-Xylose  (cytosol)
   Genes: k141_107_111 or k141_88_170

4. Exo-xylosidase (XYLOS3)
   H2O + Xylobiose ⇌ 2 D-Xylose  (cytosol)
   Genes: k141_107_111 or k141_88_170